Cardiolipin Biosynthesis CL(8:0/10:0/i-17:0/i-20:0) (SMP0228481)

Organism: Homo sapiens
Category: Metabolite Pathway / Metabolic

Reactions among these elements:
1. Dihydroxyacetone phosphate + NADH => Glycerol 3-phosphate + NAD; enzyme: Glycerol-3-phosphate dehydrogenase [NAD(+)], cytoplasmic (GPD1)
2. Octanoyl-CoA + Glycerol 3-phosphate => Coenzyme A + LysoPA(8:0/0:0); enzyme: Glycerol-3-phosphate acyltransferase (GPAM)

Proteins:
Glycerol-3-phosphate dehydrogenase [NAD(+)], cytoplasmic (GPD1, P21695); 1-Acyl-sn-glycerol-3-phosphate acyltransferase epsilon (AGPAT5, Q9NUQ2); Phosphatidate cytidylyltransferase 2 (CDS2, O95674); CDP-diacylglycerol--glycerol-3-phosphate 3-phosphatidyltransferase, mitochondrial (PGS1, Q32NB8); Phosphatidylglycerophosphatase and protein-tyrosine phosphatase 1 (PTPMT1, Q8WUK0); Cardiolipin synthase (CRLS1, Q9UJA2); Glycerol-3-phosphate acyltransferase

Genes in the diagram:
GPAM

Metabolites:
CDP-DG(i-17:0/i-20:0); Coenzyme A; Cytidine monophosphate; Cytidine triphosphate; Decanoyl-CoA; Dihydroxyacetone phosphate; Glycerol 3-phosphate; Hydrogen Ion; LysoPA(8:0/0:0); NAD; NADH; Octanoyl-CoA; PA(8:0/10:0); PG(16:0/16:0); Phosphate; Pyrophosphate; Water

Summary:
Cardiolipin (CL) is an important component of the inner mitochondrial membrane where it constitutes about 20% of the total lipid composition. It is essential for the optimal function of numerous enzymes that are involved in mitochondrial energy metabolism (Wikipedia). Cardiolipin biosynthesis occurs mainly in the mitochondria, but there also exists an alternative synthesis route for CDP-diacylglycerol that takes place in the endoplasmic reticulum. This second route may supplement this pathway. All membrane-localized enzymes are coloured dark green in the image. First, dihydroxyacetone phosphate (or glycerone phosphate) from glycolysis is used by the cytosolic enzyme glycerol-3-phosphate dehydrogenase [NAD(+)] to synthesize sn-glycerol 3-phosphate. Second, the mitochondrial outer membrane enzyme glycerol-3-phosphate acyltransferase esterifies an acyl-group to the sn-1 position of sn-glycerol 3-phosphate to form 1-acyl-sn-glycerol 3-phosphate (lysophosphatidic acid or LPA). Third, the enzyme 1-acyl-sn-glycerol-3-phosphate acyltransferase converts LPA into phosphatidic acid (PA or 1,2-diacyl-sn-glycerol 3-phosphate) by esterifying an acyl-group to the sn-2 position of the glycerol backbone. PA is then transferred to the inner mitochondrial membrane to continue cardiolipin synthesis. Fourth, magnesium-dependent phosphatidate cytidylyltransferase catalyzes the conversion of PA into CDP-diacylglycerol. Fifth, CDP-diacylglycerol--glycerol-3-phosphate 3-phosphatidyltransferase synthesizes phosphatidylglycerophosphate (PGP). Sixth, phosphatidylglycerophosphatase and protein-tyrosine phosphatase dephosphorylates PGP to form phosphatidylglycerol (PG). Last, cardiolipin synthase catalyzes the synthesis of cardiolipin by transferring a phosphatidyl group from a second CDP-diacylglycerol to PG. It requires a divalent metal cation cofactor.

References:
PMID 16678169, PMID 21173190, PMID 22409430, PMID 18238778, PMID 24549054, PMID 7772607, PMID 14702039, PMID 17974005